Lactobacillus sakei strain FLEC01 (Tjmoutinho/Lactobacillus): Butanoate metabolism
Organism: Latilactobacillus sakei
3 reactions and 2 genes.
The model file names no subsystems; reactions are grouped by the subsystem or pathway that their identifiers have in BiGG, VMH, KEGG or MetaCyc, so a group may be only a fragment of its pathway.

1. (R,R)-Butane-2,3-diol:NAD+ oxidoreductase (rxn02112_c), EC 1.1.1.4
   NAD + BDOH <=> NADH + H+ + ACTN  (cytosol)
   Genes: 1599__SBML_DOTESBML_DOT__peg_._317

2. (R)-Acetoin racemase (rxn02115_c), EC 5.1.2.4
   ACTN <=> (S)-Acetoin  (cytosol)
   Genes: 1599__SBML_DOTESBML_DOT__peg_._698

3. Acetoin:NAD+ oxidoreductase (rxn01685_c), EC 1.1.1.-, 1.1.1.304, 1.1.1.5
   NAD + ACTN <=> NADH + H+ + DTYL  (cytosol)
   Genes: 1599__SBML_DOTESBML_DOT__peg_._317

Genes: 1599__SBML_DOTESBML_DOT__peg_._317, 1599__SBML_DOTESBML_DOT__peg_._698